AGORA2 Helicobacter pylori NQ4076: Glycolysis/gluconeogenesis
Organism: Helicobacter pylori NQ4076
23 reactions and 22 genes.
Reactions are grouped by the subsystem they have in other AGORA2 strains.

1. Acetyl Coenzyme A Synthetase, EC 6.2.1.1
   Acetate + ATP + CoA → Acetyl-CoA + AMP + Diphosphate  (cytoplasm)
   Genes: DV70_RS04610 or WP_001175385.1
   Rhea 23179; KEGG R00235; MetaNetX MNXR95413

2. pyruvate dehydrogenase (dihydrolipoamide) reversible, EC 2.3.1.12
   S-Acetyldihydrolipoamide + CoA ⇌ Acetyl-CoA + dihydrolipoamide  (cytoplasm)
   MetaNetX MNXR55828

3. pyruvate dehydrogenase (dihydrolipoamide dehydrogenase), EC 1.8.1.4
   dihydrolipoamide + NAD+ → H+ + lipoamide + NADH  (cytoplasm)
   MetaNetX MNXR55548

4. pyruvate dehydrogenase (lipoamide), EC 1.2.4.1
   H+ + lipoamide + Pyruvate → S-Acetyldihydrolipoamide + CO2  (cytoplasm)

5. alcohol dehydrogenase (ethanol), EC 1.1.1.1, 1.1.1.71
   Ethanol + NAD+ ⇌ Acetaldehyde + H+ + NADH  (cytoplasm)
   Genes: DV70_RS02965 or DV70_RS02965
   Rhea 25293; KEGG R00754; MetaNetX MNXR95725

6. Enolase, EC 4.2.1.11
   D-Glycerate 2-phosphate ⇌ H2O + Phosphoenolpyruvate  (cytoplasm)
   Genes: DV70_RS02630
   Rhea 10167; KEGG R00658; MetaNetX MNXR97932

7. Hexokinase (D-Glucose:ATP), EC 2.7.1.1, 2.7.1.2
   ATP + D-glucose → ADP + D-Glucose 6-phosphate + H+  (cytoplasm)
   Genes: DV70_RS02970 or WP_001126888.1
   Rhea 17828; KEGG R00299; MetaNetX MNXR100612

8. alpha-D-Glucose 6-phosphate ketol-isomerase, EC 5.3.1.9
   D-Glucose 6-phosphate ⇌ beta-D-glucose 6-phosphate  (cytoplasm)
   Genes: WP_000957619.1 or DV70_RS07410
   MetaNetX MNXR69084

9. beta-D-Glucose 6-phosphate ketol-isomerase, EC 5.3.1.9
   beta-D-glucose 6-phosphate ⇌ D-Fructose 6-phosphate  (cytoplasm)
   Genes: DV70_RS07410 or WP_000957619.1
   MetaNetX MNXR82946

10. Phosphofructokinase, EC 2.7.1.11
   ATP + D-Fructose 6-phosphate → ADP + D-Fructose 1,6-bisphosphate + H+  (cytoplasm)
   MetaNetX MNXR102507

11. Fructose-Bisphosphate Aldolase, EC 4.1.2.13
   D-Fructose 1,6-bisphosphate ⇌ Dihydroxyacetone phosphate + Glyceraldehyde 3-phosphate  (cytoplasm)
   Genes: DV70_RS02730
   Rhea 14732; KEGG R01068; MetaNetX MNXR99459

12. Triose-Phosphate Isomerase, EC 5.3.1.1
   Dihydroxyacetone phosphate ⇌ Glyceraldehyde 3-phosphate  (cytoplasm)
   Genes: DV70_RS02815
   KEGG R01015; MetaNetX MNXR104918

13. Glyceraldehyde-3-Phosphate Dehydrogenase, EC 1.2.1.12, 1.2.1.59
   Glyceraldehyde 3-phosphate + NAD+ + phosphate ⇌ 3-Phospho-D-glyceroyl phosphate + H+ + NADH  (cytoplasm)
   Genes: DV70_RS06985 or DV70_RS09290
   Rhea 10303; KEGG R01061; MetaNetX MNXR100040

14. Diphosphoglyceromutase, EC 5.4.2.4
   3-Phospho-D-glyceroyl phosphate ⇌ 2,3-bisphosphonato-D-glycerate(5-) + H+  (cytoplasm)
   Genes: DV70_RS07980
   MetaNetX MNXR97765

15. Phosphoglycerate Kinase, EC 2.7.2.3
   3-Phospho-D-glycerate + ATP ⇌ 3-Phospho-D-glyceroyl phosphate + ADP  (cytoplasm)
   Genes: WP_000880035.1 or DV70_RS09285
   Rhea 14804; KEGG R01512; MetaNetX MNXR102538

16. Fructose-Bisphosphatase, EC 3.1.3.11
   D-Fructose 1,6-bisphosphate + H2O → D-Fructose 6-phosphate + phosphate  (cytoplasm)
   Genes: DV70_RS09100
   MetaNetX MNXR99465

17. Glucose-6-Phosphate Isomerase, EC 5.3.1.9
   D-Glucose 6-phosphate ⇌ D-Fructose 6-phosphate  (cytoplasm)
   Genes: DV70_RS07410 or WP_000957619.1
   MetaNetX MNXR102535

18. Phosphoglucomutase, EC 5.4.2.2, 5.4.2.5, 5.4.2.8
   D-Glucose 1-phosphate ⇌ D-Glucose 6-phosphate  (cytoplasm)
   Genes: DV70_RS07980
   KEGG R08639; MetaNetX MNXR102548

19. ATPD-glucose 6-phosphotransferase, EC 2.7.1.1
   ATP + beta D-glucose → ADP + beta-D-glucose 6-phosphate + H+  (cytoplasm)
   Genes: WP_001126888.1 or DV70_RS02970
   MetaNetX MNXR5673

20. Phosphoenolpyruvate Carboxykinase (GTP), EC 4.1.1.32
   GTP + Oxaloacetate → CO2 + GDP + Phosphoenolpyruvate  (cytoplasm)
   Genes: DV70_RS06615
   MetaNetX MNXR69652

21. Phosphofructokinase, EC 2.7.1.11
   ATP + D-Tagatose 6-phosphate → ADP + H+ + D-Tagatose 1,6-biphosphate  (cytoplasm)
   Genes: WP_000542943.1
   MetaNetX MNXR4173

22. Phosphoglycerate Mutase, EC 5.4.2.1, 5.4.2.11, 5.4.2.12
   D-Glycerate 2-phosphate ⇌ 3-Phospho-D-glycerate  (cytoplasm)
   Genes: DV70_RS07245 or WP_000057684.1
   Rhea 15904; KEGG R01518; MetaNetX MNXR102547

23. phosphoenolpyruvate synthase, EC 2.7.9.2
   ATP + H2O + Pyruvate → AMP + 2 H+ + Phosphoenolpyruvate + phosphate  (cytoplasm)
   Genes: DV70_RS02470 or WP_001269151.1
   MetaNetX MNXR4414

Genes: DV70_RS04610, WP_001175385.1, DV70_RS02965, DV70_RS07980, DV70_RS02630, DV70_RS02730, DV70_RS09100, WP_000957619.1, DV70_RS07410, DV70_RS06985, DV70_RS09290, DV70_RS02970, WP_001126888.1, DV70_RS06615, WP_000542943.1, WP_000880035.1, DV70_RS09285, DV70_RS07245, WP_000057684.1, DV70_RS02470, WP_001269151.1, DV70_RS02815